Cardiolipin Biosynthesis CL(18:2(9Z,12Z)/18:4(6Z,9Z,12Z,15Z)/22:5(4Z,7Z,10Z,13Z,16Z)/22:5(7Z,10Z,13Z,16Z,19Z)) (SMP0217889)

Organism: Homo sapiens
Category: Metabolite Pathway / Metabolic

Description
Cardiolipin (CL) is an important component of the inner mitochondrial membrane where it constitutes about 20% of the total lipid composition. It is essential for the optimal function of numerous enzymes that are involved in mitochondrial energy metabolism (Wikipedia). Cardiolipin biosynthesis occurs mainly in the mitochondria, but there also exists an alternative synthesis route for CDP-diacylglycerol that takes place in the endoplasmic reticulum. This second route may supplement this pathway. All membrane-localized enzymes are coloured dark green in the image. First, dihydroxyacetone phosphate (or glycerone phosphate) from glycolysis is used by the cytosolic enzyme glycerol-3-phosphate dehydrogenase [NAD(+)] to synthesize sn-glycerol 3-phosphate. Second, the mitochondrial outer membrane enzyme glycerol-3-phosphate acyltransferase esterifies an acyl-group to the sn-1 position of sn-glycerol 3-phosphate to form 1-acyl-sn-glycerol 3-phosphate (lysophosphatidic acid or LPA). Third, the enzyme 1-acyl-sn-glycerol-3-phosphate acyltransferase converts LPA into phosphatidic acid (PA or 1,2-diacyl-sn-glycerol 3-phosphate) by esterifying an acyl-group to the sn-2 position of the glycerol backbone. PA is then transferred to the inner mitochondrial membrane to continue cardiolipin synthesis. Fourth, magnesium-dependent phosphatidate cytidylyltransferase catalyzes the conversion of PA into CDP-diacylglycerol. Fifth, CDP-diacylglycerol--glycerol-3-phosphate 3-phosphatidyltransferase synthesizes phosphatidylglycerophosphate (PGP). Sixth, phosphatidylglycerophosphatase and protein-tyrosine phosphatase dephosphorylates PGP to form phosphatidylglycerol (PG). Last, cardiolipin synthase catalyzes the synthesis of cardiolipin by transferring a phosphatidyl group from a second CDP-diacylglycerol to PG. It requires a divalent metal cation cofactor.

References
PMID 16678169, PMID 21173190, PMID 22409430, PMID 18238778, PMID 16460752, PMID 24549054, PMID 7772607, PMID 14702039, PMID 17974005